Drug metabolism - other enzymes in an organism or community that the file does not name
Subsystem of iHQW-TK_v2 (1) (AlCenme1/SM-GSMM-H.walsbyi), a genome-scale metabolic model of an organism or community that the file does not name. It holds 5 reactions and 1 gene.
The model file names no subsystems; reactions are grouped by the subsystem or pathway that their identifiers have in BiGG, VMH, KEGG or MetaCyc, so a group may be only a fragment of its pathway.

1. capecitabine hydrolase
   Capecitabine + H2O <=> 5'-Deoxy-5-fluorocytidine + 1-Pentanol + CO2  (cytosol)
   Genes: CES1

2. rxn11777
   N-Acetylisoniazid + H2O <=> Acetylhydrazine + Isonicotinic acid  (cytosol)
   Genes: CES1

3. rxn11779
   Isoniazid + H2O <=> Isonicotinic acid + Hydrazine  (cytosol)
   Genes: CES1

4. rxn12028
   Irinotecan + H2O <=> SN-38 + 1,4'-Bipiperidine-1'-carboxylic acid  (cytosol)
   Genes: CES1

5. rxn12030
   NPC + H2O <=> SN-38 + 4-Amino-1-piperidinecarboxylic acid  (cytosol)
   Genes: CES1